Homologous recombination - Alteromonas sp. OM2203
KEGG pathway altz03440
Organism: Alteromonas sp. OM2203 (Prokaryotes > Bacteria > other Gammaproteobacteria > Alteromonas)
Projected from a reference pathway through KEGG orthologs, so not all of it need apply to this organism.
Only part of this genome's gene assignments is listed here.
Class: Genetic Information Processing > Replication and repair

[Genes]
- pnp (ACM0P2_09495): polyribonucleotide nucleotidyltransferase [K00962; EC 2.7.7.8]
- ruvC (ACM0P2_06705): crossover junction endodeoxyribonuclease RuvC [K01159; EC 3.1.21.10]
- dnaB (ACM0P2_18395): replicative DNA helicase [K02314; EC 5.6.2.3]
- dnaG (ACM0P2_03115): DNA primase [K02316; EC 2.7.7.101]
- polA (ACM0P2_00080): DNA polymerase I [K02335; EC 2.7.7.7]
- dnaE (ACM0P2_04870): DNA polymerase III subunit alpha [K02337; EC 2.7.7.7]
- dnaN (ACM0P2_00010): DNA polymerase III subunit beta [K02338; EC 2.7.7.7]
- holB (ACM0P2_08690): DNA polymerase III subunit delta' [K02341; EC 2.7.7.7]
- dnaQ (ACM0P2_08475): DNA polymerase III subunit epsilon [K02342; EC 2.7.7.7]
- dnaX (ACM0P2_12985): DNA polymerase III subunit gamma/tau [K02343; EC 2.7.7.7]
- sbcD (ACM0P2_04265): DNA repair protein SbcD/Mre11 [K03547]
- ruvB (ACM0P2_06715): holliday junction DNA helicase RuvB [K03551; EC 5.6.2.4]
- recA (ACM0P2_04570): recombination protein RecA [K03553]
- recD (ACM0P2_11855): exodeoxyribonuclease V alpha subunit [K03581; EC 3.1.11.5]
- recB (ACM0P2_11860): exodeoxyribonuclease V beta subunit [K03582; EC 3.1.11.5]
- recC (ACM0P2_11865): exodeoxyribonuclease V gamma subunit [K03583; EC 3.1.11.5]
- recO (ACM0P2_03400): DNA repair protein RecO (recombination protein O) [K03584]
- recF (ACM0P2_00015): DNA replication and repair protein RecF [K03629]
- recN (ACM0P2_07265): DNA repair protein RecN (Recombination protein N) [K03631]
- recG (ACM0P2_00785): ATP-dependent DNA helicase RecG [K03655; EC 5.6.2.4]
- priA (ACM0P2_17785): primosomal protein N' (replication factor Y) (superfamily II helicase) [K04066; EC 5.6.2.4]
- recJ (ACM0P2_03390): single-stranded-DNA-specific exonuclease [K07462; EC 3.1.-.-]
